Naphthalene degradation in Klebsiella pneumoniae hvKP1
Subsystem of AGORA2 Klebsiella pneumoniae hvKP1, a genome-scale metabolic model of Klebsiella pneumoniae hvKP1, version 2.01. It holds 5 reactions and 3 genes.
Reactions are grouped by the subsystem they have in other AGORA2 strains.

1. salicylate,NADH:oxygen oxidoreductase (HSNOOX), EC 1.14.13.1
   4-Hydroxymethylsalicylate + 2 proton + Nicotinamide adenine dinucleotide - reduced + O2 -> 4-Hydroxymethylcatechol + Carbon dioxide + Water + Nicotinamide adenine dinucleotide  (cytoplasm)
   Genes: G057_RS00945
   MetaNetX MNXR74932

2. salicylate,NADH:oxygen oxidoreductase (MCREAOOX), EC 1.14.13.1
   2 proton + m-Cresotic acid + Nicotinamide adenine dinucleotide - reduced + O2 -> 4-Methylcatechol + Carbon dioxide + Water + Nicotinamide adenine dinucleotide  (cytoplasm)
   Genes: G057_RS00945
   MetaNetX MNXR60327

3. Spore photoproduct lyase (EC 4.1.99.-) (NP2MSUCCS)
   2-Methylnaphthalene + Fumarate -> Naphthyl-2-methyl-succinic acid  (cytoplasm)
   Genes: WP_004174356.1
   MetaNetX MNXR74911

4. Acetyl-CoA:acetoacetyl-CoA transferase, alpha subunit (EC 2.8.3.8) (SNCOAT), EC 2.8.3.-
   Naphthyl-2-methyl-succinic acid + Succinyl-CoA <-> Naphthyl-2-methyl-succinyl-CoA + Succinate  (cytoplasm)
   Genes: G057_RS10295 and G057_RS10295
   MetaNetX MNXR74912

5. salicylate,NADH:oxygen oxidoreductase (SNOOX), EC 1.14.13.1
   3-Methylsalicylate + 2 proton + Nicotinamide adenine dinucleotide - reduced + O2 -> 3-Methylcatechol + Carbon dioxide + Water + Nicotinamide adenine dinucleotide  (cytoplasm)
   Genes: G057_RS00945
   MetaNetX MNXR60320

Genes: G057_RS00945, WP_004174356.1, G057_RS10295